Purine metabolism in an organism or community that the file does not name
Subsystem of SRR9219946.asm1 (Gibbons-Lab/2021_microbiome_course_data), a genome-scale metabolic model of an organism or community that the file does not name. It holds 11 reactions and 10 genes.
The model file names no subsystems; reactions are grouped by the subsystem or pathway that their identifiers have in BiGG, VMH, KEGG or MetaCyc, so a group may be only a fragment of its pathway.

- DGDP + H+ + Phosphoenolpyruvate → DGTP + Pyruvate in the cytosol. DGTP:pyruvate 2-O-phosphotransferase, cytosol (EC 2.7.1.40), encoded by k141_60_247 or k141_60_65.
- Allantoin [extracellular space] + H+ [extracellular space] → Allantoin [cytosol] + H+ [cytosol]. Allantoin transport in via proton symport, encoded by k141_188_2.
- ATP + Reduced FMN → DATP + FMN C17H19N4O9P + H2O in the cytosol. ANTDR, encoded by k141_40_31.
- ATP + Deoxyguanosine → ADP + DGMP + H+ in the cytosol. Deoxyguanosine kinase (EC 2.7.1.113, 2.7.1.145, 2.7.1.74), encoded by k141_129_9.
- ATP + GTP + 6 H+ → AMP + PppGpp in the cytosol. GDPDPKE, encoded by k141_129_7.
- H2O + PppGpp → 8 H+ + Phosphate + Guanosine 3',5'-bis(diphosphate) in the cytosol. GDTPR, encoded by k141_111_219.
- H2O + PppGpp → GTP + 7 H+ + Diphosphate in the cytosol. PPGPPDPE, encoded by k141_129_7.
- Guanosine + H2O → Guanine + D-Ribose in the cytosol. Ribosylpyrimidine nucleosidase (EC 3.2.2.1, 3.2.2.8), encoded by k141_131_89 or k141_66_139.
- ATP + IDP ⇌ ADP + ITP in the cytosol. Nucleoside diphosphate kinase  ATPIDP (EC 2.7.4.6), encoded by k141_1_70.
- Reduced FMN + GTP → DGTP + FMN C17H19N4O9P + H2O in the cytosol. RNTR2_2, encoded by k141_40_31.
- DADP + H+ + Phosphoenolpyruvate → DATP + Pyruvate in the cytosol. DATP:pyruvate O2-phosphotransferase Purine metabolism EC:2.7.1.40, encoded by k141_60_65.